Escherichia_albertii_Metacyc (JunGeng/Microbiota-D3): N10-formyl-tetrahydrofolate biosynthesis
Organism: Escherichia albertii
9 reactions and 11 genes.

1. methenyltetrahydrofolate synthetase;5-formyltetrahydrofolate cycloligase;5,10-methenyltetrahydrofolate synthetase;5-formyltetrahydrofolate cyclo-ligase, EC 6.3.3.2
   ATP + N5-Formyl-THF-Glu-N -> 5-10-METHENYL-THF-GLU-N + ADP + phosphate  (system)
   Genes: WP_044717005.1

2. NADP-dependent methylene tetrahydrofolate dehydrogenase;NADP+-dependent methylenetetrahydrofolate dehydrogenase;NADP-dependent methylenetetrahydrofolate dehydrogenase;5,10-methylenetetrahydrofolate:NADP+ oxidoreductase, EC 1.5.1.5
   (-)CH2H4folate + NADP+ <-> 5-10-METHENYL-THF-GLU-N + NADPH  (system)
   Genes: WP_044713333.1

3. methenyl tetrahydrofolate cyclohydrolase;methenyltetrahydrofolate cyclohydrolase;5,10-methenyltetrahydrofolate 5-hydrolase (decyclizing);5,10-methenyl-tetrahydropteroyl-[gamma-Glu] 5-hydrolase (decyclizing), EC 3.5.4.9
   5-10-METHENYL-THF-GLU-N + H2O <-> FORMYL-THF-GLU-N + H+  (system)
   Genes: WP_044713333.1

4. cob(I)alamin-dependent methionine synthase, EC 2.1.1.13
   5-METHYL-THF-GLU-N + L-homocysteine -> L-methionine + H4PteGlun  (system)
   Genes: WP_113623008.1

5. serine hydroxymethyltransferase;5,10-methylenetetrahydrofolate:glycine hydroxymethyltransferase, EC 2.1.2.1
   L-serine + H4PteGlun <-> glycine + (-)CH2H4folate + H2O  (system)
   Genes: glyA [WP_000919159.1]

6. gcv system;glycine decarboxylase;glycine cleavage complex
   glycine + NAD+ + H4PteGlun <-> ammonium + CO2 + (-)CH2H4folate + NADH  (system)
   Genes: lpdA [WP_024164639.1] or WP_044713457.1 or WP_113623143.1

7. 5,10-methylenetetrahydrofolate reductase;methylene tetrahydrofolate reductase, EC 1.5.1.20
   (-)CH2H4folate + NADH + H+ -> 5-METHYL-THF-GLU-N + NAD+  (system)
   Genes: metF [WP_000007528.1]

8. dTMP synthase;thymidylate synthase;5,10-methylenetetrahydrofolate:dUMP C-methyltransferase, EC 2.1.1.45
   dUMP + (-)CH2H4folate -> DIHYDROFOLATE-GLU-N + dTMP  (system)
   Genes: thyA [WP_000816232.1]

9. dihydrofolate reductase, EC 1.5.1.3
   DIHYDROFOLATE-GLU-N + NADPH + H+ -> NADP+ + H4PteGlun  (system)
   Genes: WP_010343017.1 or WP_044715104.1